AGORA2 Escherichia coli 95 0941: Inositol phosphate metabolism
Organism: Escherichia coli 95 0941
11 reactions and 10 genes.

1. 1-Phosphatidyl-1D-Myo-Inositol-3, 4-Bisphosphate 4-Phosphohydrolase, EC 3.1.3.66
   H2O + 1-phosphatidyl-1D-myo-inositol 3,4-bisphosphate(5-) → 1-phosphatidyl-1D-myo-inositol 3-phosphate(3-) + phosphate  (cytosol)
   Genes: EC950941_RS0105195

2. Inositol-1, 4, 5-Trisphosphate 3-Kinase
   ATP + 1D-myo-inositol 1,4,5-trisphosphate(6-) → ADP + H+ + 1D-myo-inositol 1,3,4,5-tetrakisphosphate(8-)  (cytosol)
   Genes: WP_000570508.1 or EC950941_RS0111120

3. Inositol-1, 3, 4, 5-Trisphosphate 5-Phosphatase
   H2O + 1D-myo-inositol 1,3,4,5-tetrakisphosphate(8-) → 1D-myo-inositol 1,3,4-trisphosphate(6-) + phosphate  (cytosol)
   Genes: WP_000589409.1

4. Inositol-1, 4, 5-Trisphosphate 5-Phosphatase
   H2O + 1D-myo-inositol 1,4,5-trisphosphate(6-) → (1R,2R,3R,4R,5R,6S)-2,3,5,6-tetrahydroxy-4-(phosphonatooxy)cyclohexyl phosphate + phosphate  (cytosol)
   Genes: WP_000589409.1

5. Myo-Inositol 1-Phosphatase, EC 3.1.3.25
   H2O + 1D-myo-inositol 1-phosphate(2-) → myo-inositol + phosphate  (cytosol)
   Genes: EC950941_RS0119060

6. Inositol-3, 4-Bisphosphate 4-Phosphatase, EC 3.1.3.66
   H2O + 1D-myo-Inositol 3,4-bisphosphate → 1D-myo-inositol 3-phosphate(2-) + phosphate  (cytosol)
   Genes: EC950941_RS0105195

7. Myo-Inositol 3-Phosphatase, EC 3.1.3.25
   H2O + 1D-myo-inositol 3-phosphate(2-) → myo-inositol + phosphate  (cytosol)
   Genes: EC950941_RS0119060

8. Myo-Inositol 4-Phosphatase, EC 3.1.3.25
   H2O + 1D-myo-inositol 4-phosphate(2-) → myo-inositol + phosphate  (cytosol)
   Genes: EC950941_RS0119060

9. myo-Inositol-hexakisphosphate 6-phosphohydrolase
   H2O + myo-inositol hexakisphosphate(12-) ⇌ myo-inositol 1,3,4,5,6-pentakisphosphate(10-) + phosphate  (cytosol)
   Genes: WP_001132955.1 or EC950941_RS0106035

10. Phosphatidylinositol-3,4,5-trisphosphate 3-phosphohydrolase
   H2O + 1-phosphatidyl-1D-myo-inositol 3,4,5-trisphosphate(7-) ⇌ phosphatidylinositol 4,5-bisphosphate + phosphate  (cytosol)
   Genes: WP_000491498.1

11. ATP:1-phosphatidyl-1D-myo-inositol-4-phosphate 5-phosphotransferase
   ATP + 1-phosphatidyl-1D-myo-inositol 4-phosphate(3-) ⇌ ADP + H+ + phosphatidylinositol 4,5-bisphosphate  (cytosol)
   Genes: WP_000193393.1 or WP_000818618.1

Genes: EC950941_RS0105195, WP_000589409.1, WP_000570508.1, EC950941_RS0111120, EC950941_RS0119060, WP_001132955.1, EC950941_RS0106035, WP_000491498.1, WP_000193393.1, WP_000818618.1